One subsystem of SRR9220221.asm1 (Gibbons-Lab/2021_microbiome_course_data), a genome-scale metabolic model of an organism or community that the file does not name: 24 reactions and 37 genes.
The model file names no subsystems; reactions are grouped by the subsystem or pathway that their identifiers have in BiGG, VMH, KEGG or MetaCyc, so a group may be only a fragment of its pathway.

reaction | equation | compartment | EC | gene rule | PMID
3-deoxy-D-arabino-heptulosonate 7-phosphate synthetase | D-Erythrose 4-phosphate + H2O + Phosphoenolpyruvate -> 2-Dehydro-3-deoxy-D-arabino-heptonate 7-phosphate + Phosphate | cytosol | 2.5.1.54 | k141_103_13 or k141_200_70 or k141_230_128 | -
3-dehydroquinate synthase | 2-Dehydro-3-deoxy-D-arabino-heptonate 7-phosphate -> 3-Dehydroquinate + Phosphate | cytosol | 4.2.3.4 | k141_145_46 or k141_20_1 | -
3-dehydroquinate dehydratase, irreversible | 3-Dehydroquinate -> 3-Dehydroshikimate + H2O | cytosol | 4.2.1.10 | k141_20_1 or k141_217_3 or k141_25_4 or k141_28_5 | -
Shikimate dehydrogenase | 3-Dehydroshikimate + H+ + NADPH <-> NADP+ + Shikimate | cytosol | 1.1.1.25, 1.1.1.282 | k141_137_45 or k141_20_1 or k141_217_4 or k141_64_7 | -
Shikimate kinase | ATP + Shikimate -> ADP + H+ + Shikimate 5-phosphate | cytosol | 2.7.1.71 | k141_145_46 or k141_145_47 or k141_20_1 or k141_214_40 | -
3-phosphoshikimate 1-carboxyvinyltransferase | Phosphoenolpyruvate + Shikimate 5-phosphate <-> 5-O-(1-Carboxyvinyl)-3-phosphoshikimate + Phosphate | cytosol | 2.5.1.19 | k141_20_1 | -
Chorismate synthase | 5-O-(1-Carboxyvinyl)-3-phosphoshikimate -> Chorismate + Phosphate | cytosol | 4.2.3.5 | k141_109_144 | -
Anthranilate synthase | Chorismate + L-Glutamine -> Anthranilate + L-Glutamate + H+ + Pyruvate | cytosol | 4.1.3.27 | k141_145_23 or k141_234_6 or k141_234_7 or (k141_103_119 and k141_145_23) or (k141_145_23 and k141_234_7) or (k141_166_68 and k141_234_7) or (k141_234_6 and k141_234_7) | -
Anthranilate phosphoribosyltransferase | Anthranilate + 5-Phospho-alpha-D-ribose 1-diphosphate -> Diphosphate + N-(5-Phospho-D-ribosyl)anthranilate | cytosol | 2.4.2.18 | k141_234_6 or k141_234_7 | -
Phosphoribosylanthranilate isomerase (irreversible) | N-(5-Phospho-D-ribosyl)anthranilate -> 1-(2-Carboxyphenylamino)-1-deoxy-D-ribulose 5-phosphate | cytosol | 5.3.1.24 | k141_166_67 or k141_234_5 | -
Indole-3-glycerol-phosphate synthase | 1-(2-Carboxyphenylamino)-1-deoxy-D-ribulose 5-phosphate + H+ -> C'-(3-Indolyl)-glycerol 3-phosphate + CO2 + H2O | cytosol | 4.1.1.48 | k141_145_23 or k141_234_5 | -
Tryptophan synthase (indoleglycerol phosphate) | C'-(3-Indolyl)-glycerol 3-phosphate + L-Serine -> Glyceraldehyde 3-phosphate + H2O + L-Tryptophan | cytosol | 4.2.1.20 | k141_234_3 or k141_234_4 or (k141_234_3 and k141_234_4) | -
Tryptophanase (L-tryptophan) | H2O + L-Tryptophan <-> Indole + Ammonium + Pyruvate | cytosol | 4.1.99.1 | k141_262_2 | -
Tryptophan synthase (indole) | Indole + L-Serine -> H2O + L-Tryptophan | cytosol | 4.2.1.122, 4.2.1.20 | k141_234_4 or (k141_234_3 and k141_234_4) | -
Tryptophan synthase (indoleglycerol phosphate) | C'-(3-Indolyl)-glycerol 3-phosphate -> Glyceraldehyde 3-phosphate + Indole | cytosol | 4.1.2.8, 4.2.1.20 | k141_234_3 or k141_234_4 or (k141_234_3 and k141_234_4) | -
Phenylalanine transaminase | 2-Oxoglutarate + L-Phenylalanine <-> L-Glutamate + Phenylpyruvate | cytosol | 2.6.1.1, 2.6.1.5, 2.6.1.57, 2.6.1.9 | k141_109_103 or k141_116_4 or k141_11_20 or k141_166_70 or k141_174_27 or k141_1_28 or k141_217_75 or k141_231_60 or k141_65_6 or k141_76_19 | -
Tyrosine transaminase | 2-Oxoglutarate + L-Tyrosine <-> 3-(4-Hydroxyphenyl)pyruvate + L-Glutamate | cytosol | 2.6.1.1, 2.6.1.5, 2.6.1.57, 2.6.1.9 | k141_109_103 or k141_116_4 or k141_11_20 or k141_166_70 or k141_174_27 or k141_1_28 or k141_217_75 or k141_231_60 or k141_65_6 or k141_76_19 | -
Tyrosine transaminase  irreversible | 3-(4-Hydroxyphenyl)pyruvate + L-Glutamate -> 2-Oxoglutarate + L-Tyrosine | cytosol | 2.6.1.1, 2.6.1.5, 2.6.1.57, 2.6.1.9 | k141_174_27 or k141_76_19 | -
Chorismate mutase | Chorismate -> Prephenate | cytosol | 5.4.99.5 | k141_200_71 or k141_200_72 | -
Prephenate dehydrogenase | NAD+ + Prephenate -> 3-(4-Hydroxyphenyl)pyruvate + CO2 + NADH | cytosol | 1.3.1.12 | k141_200_71 | -
Prephenate dehydratase | H+ + Prephenate -> CO2 + H2O + Phenylpyruvate | cytosol | 4.2.1.51, 4.2.1.91 | k141_200_72 | -
Quinate dehydrogenase | NAD+ + Quinate -> 3-Dehydroquinate + H+ + NADH | cytosol | 1.1.1.24, 1.1.1.282 | k141_217_4 | -
Quinate dehydrogenase (NADP) | NADP+ + Quinate -> 3-Dehydroquinate + H+ + NADPH | cytosol | - | k141_217_4 | -
Phospho-L-tyrosine phosphatase (periplasmic) | H2O + Phosphotyrosine -> Phosphate + L-Tyrosine | periplasm | - | k141_76_17 | -

Subsystem: Tyrosine, Tryptophan, and Phenylalanine Metabolism